A KEGG organism pathway
Organism: Methylomonas sp. EFPC3 (Prokaryotes > Bacteria > other Gammaproteobacteria > Methylomonas)
Projected from a reference pathway through KEGG orthologs, so not all of it need apply to this organism.
Only part of this genome's gene assignments is listed here.

[Reaction sequence 1]
(1) Pyruvate + Thiamin diphosphate => 2-(alpha-Hydroxyethyl)thiamine diphosphate. Pyruvate + Thiamin diphosphate <=> 2-(alpha-Hydroxyethyl)thiamine diphosphate + CO2 (R00014, EC 1.2.4.1). Catalysed by pyruvate dehydrogenase E1 component: aceE (PL263_16680).
(2) 2-(alpha-Hydroxyethyl)thiamine diphosphate + Enzyme N6-(lipoyl)lysine <=> [Dihydrolipoyllysine-residue acetyltransferase] S-acetyldihydrolipoyllysine + Thiamin diphosphate (R03270, EC 1.2.4.1). Catalysed by pyruvate dehydrogenase E1 component: aceE.
(3) [Dihydrolipoyllysine-residue acetyltransferase] S-acetyldihydrolipoyllysine <=> Acetyl-CoA + Enzyme N6-(dihydrolipoyl)lysine. Acetyl-CoA + Enzyme N6-(dihydrolipoyl)lysine <=> CoA + [Dihydrolipoyllysine-residue acetyltransferase] S-acetyldihydrolipoyllysine (R02569, EC 2.3.1.12). Catalysed by pyruvate dehydrogenase E2 component (dihydrolipoyllysine-residue acetyltransferase): aceF (PL263_16685).
- Alternative to steps 1-3: Pyruvate => Acetyl-CoA. Pyruvate + CoA + NAD+ <=> Acetyl-CoA + CO2 + NADH + H+ (R00209, EC 1.2.1.104). Catalysed by pyruvate dehydrogenase E1 component: aceE; dihydrolipoyl dehydrogenase: lpdA (PL263_16305); pyruvate dehydrogenase E2 component (dihydrolipoyllysine-residue acetyltransferase): aceF. Alternatively: 2 Reduced ferredoxin + Acetyl-CoA + CO2 + 2 H+ <=> 2 Oxidized ferredoxin + Pyruvate + CoA (R01196, EC 1.2.7.1). Catalysed by pyruvate-ferredoxin/flavodoxin oxidoreductase: nifJ (PL263_00900). Alternatively: Pyruvate + CoA + Oxidized flavodoxin <=> Acetyl-CoA + CO2 + Reduced flavodoxin (R10866, EC 1.2.8.1). Catalysed by pyruvate-ferredoxin/flavodoxin oxidoreductase: nifJ.
(4) Enzyme N6-(dihydrolipoyl)lysine <=> Enzyme N6-(lipoyl)lysine. Enzyme N6-(dihydrolipoyl)lysine + NAD+ <=> Enzyme N6-(lipoyl)lysine + NADH + H+ (R07618, EC 1.8.1.4). Catalysed by dihydrolipoyl dehydrogenase: lpdA.

[Reaction sequence 2 (genes listed for only part of it)]
(1) Phosphoenolpyruvate => Oxaloacetate. Orthophosphate + Oxaloacetate <=> H2O + Phosphoenolpyruvate + CO2 (R00345, EC 4.1.1.31). Catalysed by phosphoenolpyruvate carboxylase: ppc (PL263_06305).
(2) Oxaloacetate <=> (S)-Malate. Reaction R00343.
(3) (S)-Malate <=> Pyruvate + CO2. Reaction R00216.
(4) Pyruvate <=> Phosphoenolpyruvate. ATP + Pyruvate + Orthophosphate <=> AMP + Phosphoenolpyruvate + Diphosphate (R00206, EC 2.7.9.1). Catalysed by pyruvate, orthophosphate dikinase: ppdK (PL263_06210).

[Further reactions]
- Acetyl-CoA <=> Acetyl phosphate. Acetyl-CoA + Orthophosphate <=> CoA + Acetyl phosphate (R00230, EC 2.3.1.8). Catalysed by phosphate acetyltransferase: pta (PL263_00440).
- Pyruvate <=> Phosphoenolpyruvate. ATP + Pyruvate + H2O <=> AMP + Phosphoenolpyruvate + Orthophosphate (R00199, EC 2.7.9.2). Catalysed by pyruvate, water dikinase: ppsA (PL263_02600).
- Phosphoenolpyruvate => Pyruvate. ATP + Pyruvate <=> ADP + Phosphoenolpyruvate (R00200, EC 2.7.1.40). Catalysed by pyruvate kinase: pyk (PL263_08545).
- Acetyl phosphate => Acetate. Acetyl phosphate + H2O <=> Acetate + Orthophosphate (R00317, EC 3.6.1.7). Catalysed by acylphosphatase: yccX (PL263_12240).
- Acetate <=> Acetyl adenylate. ATP + Acetate <=> Diphosphate + Acetyl adenylate (R00316, EC 6.2.1.1). Catalysed by acetyl-CoA synthetase: acs (PL263_04765).
- Acetyl adenylate <=> Acetyl-CoA. Acetyl adenylate + CoA <=> AMP + Acetyl-CoA (R00236, EC 6.2.1.1). Catalysed by acetyl-CoA synthetase: acs.
- Acetyl-CoA => (R)-2-Hydroxybutane-1,2,4-tricarboxylate. Acetyl-CoA + H2O + 2-Oxoglutarate <=> (R)-2-Hydroxybutane-1,2,4-tricarboxylate + CoA (R00271, EC 2.3.3.14). Catalysed by homocitrate synthase NifV: nifV (PL263_18725).
- Pyruvate => Oxaloacetate. ATP + Pyruvate + HCO3- <=> ADP + Orthophosphate + Oxaloacetate (R00344, EC 6.4.1.1). Catalysed by pyruvate carboxylase subunit A: PL263_16835; pyruvate carboxylase subunit B: oadA (PL263_16840).
- Acetyl-CoA => Malonyl-CoA. ATP + Acetyl-CoA + HCO3- <=> ADP + Orthophosphate + Malonyl-CoA (R00742, EC 6.4.1.2). Catalysed by acetyl-CoA carboxylase, biotin carboxylase subunit: accC (PL263_08495); acetyl-CoA carboxylase biotin carboxyl carrier protein: accB (PL263_08500).
- Acetyl-CoA => alpha-Isopropylmalate. alpha-Isopropylmalate + CoA <=> Acetyl-CoA + 3-Methyl-2-oxobutanoic acid + H2O (R01213, EC 2.3.3.13). Catalysed by 2-isopropylmalate synthase: leuA (PL263_15135).
- Phosphoenolpyruvate => Pyruvate. Nucleoside triphosphate + Pyruvate <=> NDP + Phosphoenolpyruvate (R02320, EC 2.7.1.40). Catalysed by pyruvate kinase: pyk.
- Oxaloacetate => Pyruvate. Oxaloacetate + 2 Sodium cation <=> Pyruvate + CO2 + 2 Sodium cation (R12212, EC 7.2.4.2). Catalysed by oxaloacetate decarboxylase (Na+ extruding) subunit alpha: oadA (PL263_06550); carboxybiotin decarboxylase: PL263_06545.

This pathway is Pyruvate metabolism - Methylomonas sp. EFPC3.
KEGG pathway meec00620
Class: Metabolism > Carbohydrate metabolism

[Modules complete in this genome]
- Phosphate acetyltransferase-acetate kinase pathway, acetyl-CoA => acetate (M00579)
- Pyruvate oxidation, pyruvate => acetyl-CoA (M00307)
